BR_LR_Cellulose (itsamit/BovineGut): Alanine, aspartate and glutamate metabolism
Organism: an organism or community that the file does not name
32 reactions and 37 genes.
The model file names no subsystems; reactions are grouped by the subsystem or pathway that their identifiers have in BiGG, VMH, KEGG or MetaCyc, so a group may be only a fragment of its pathway.

- N-Acetyl-L-aspartate + H2O <-> Acetate + L-Aspartate in the c0br. N-Acetyl-L-aspartate amidohydrolase (EC 3.5.1.15), encoded by fig|6666666.1104739.peg.375.
- O2 + H2O + L-Aspartate -> H2O2 + NH3 + Oxaloacetate in the c0br. L-Aspartic acid:oxygen oxidoreductase (deaminating) (EC 1.4.3.16, 1.4.3.2), encoded by fig|6666666.1104739.peg.541.
- 2-Oxoglutarate + L-Aspartate <-> L-Glutamate + Oxaloacetate in the c0br. L-Aspartate:2-oxoglutarate aminotransferase (EC 2.6.1.1), encoded by fig|6666666.1104739.peg.1601 or fig|6666666.1104739.peg.739 or fig|6666666.1104739.peg.1702 or fig|6666666.1104739.peg.744 or fig|6666666.1104739.peg.1002 or fig|6666666.1104739.peg.1310.
- L-Glutamine + D-fructose-6-phosphate <-> L-Glutamate + D-Glucosamine phosphate in the c0br. L glutamine D fructose 6 phosphate isomerase deaminating (EC 2.6.1.16), encoded by fig|6666666.1104739.peg.394 or fig|6666666.1104739.peg.1538.
- ATP + NH3 + L-Glutamate -> ADP + Phosphate + L-Glutamine + H+ in the c0br. L-Glutamate:ammonia ligase (ADP-forming) (EC 6.3.1.2), encoded by fig|6666666.1104739.peg.1521 or fig|6666666.1104739.peg.606.
- H2O + L-Glutamine -> NH3 + L-Glutamate in the c0br. L-Glutamine amidohydrolase (EC 3.5.1.2, 3.5.1.38, 6.3.5.4), encoded by fig|6666666.1104739.peg.451.
- H2O + NADP + L-Glutamate <-> NADPH + NH3 + 2-Oxoglutarate + H+ in the c0br. L-Glutamate:NADP+ oxidoreductase (deaminating) (EC 1.4.1.3, 1.4.1.4), encoded by fig|6666666.1104739.peg.1142.
- NADP + 2 L-Glutamate <-> NADPH + 2-Oxoglutarate + L-Glutamine + H+ in the c0br. L-Glutamate:NADP+ oxidoreductase (transaminating) (EC 1.4.1.13), encoded by (fig|6666666.1104739.peg.226) and (fig|6666666.1104739.peg.225).
- L-Glutamine + ATP + H2O + L-Aspartate -> L-Asparagine + 2 H+ + AMP + L-Glutamate + PPi in the c0br. L-aspartate:L-glutamine amido-ligase (AMP-forming) (EC 6.3.5.4), encoded by unknown gene.
- L-Glutamate + H+ -> CO2 + GABA in the c0br. L glutamate 1 carboxy lyase 4 aminobutanoate forming (EC 4.1.1.15), encoded by fig|6666666.1104739.peg.1387.
- ATP + L-Aspartate + Citrulline <-> PPi + AMP + 2 H+ + L-Argininosuccinate in the c0br. L-Citrulline:L-aspartate ligase (AMP-forming) (EC 6.3.4.5), encoded by fig|6666666.1104739.peg.316.
- L-Argininosuccinate <-> L-Arginine + Fumarate in the c0br. 2 Nomega L argininosuccinate arginine lyase fumarate forming (EC 4.3.2.1), encoded by fig|6666666.1104739.peg.317.
- Glyoxalate + L-Alanine <-> Pyruvate + Glycine in the c0br. L-Alanine:glyoxylate aminotransferase (EC 2.6.1.44), encoded by (fig|6666666.1104739.peg.1377) and (fig|6666666.1104739.peg.1377).
- H2O + 2 ATP + CO2 + NH3 <-> Carbamoylphosphate + 2 ADP + Phosphate + 3 H+ in the c0br. Carbon dioxide ammonia ligase ADP forming carbamate phosphorylating (EC 6.3.4.16, 6.3.4.16-), encoded by fig|6666666.1104739.peg.180.
- NADP + 4-Oxobutanoate + H2O -> NADPH + Succinate + 2 H+ in the c0lr. Succinate-semialdehyde:NADP+ oxidoreductase (EC 1.2.1.16, 1.2.1.79), encoded by fig|6666666.1104740.peg.1785.
- N-Acetyl-L-aspartate + H2O <-> Acetate + L-Aspartate in the c0lr. N-Acetyl-L-aspartate amidohydrolase (EC 3.5.1.15), encoded by fig|6666666.1104740.peg.1565.
- O2 + H2O + L-Aspartate -> H2O2 + NH3 + Oxaloacetate in the c0lr. L-Aspartic acid:oxygen oxidoreductase (deaminating) (EC 1.4.3.16, 1.4.3.2), encoded by fig|6666666.1104740.peg.754.
- 2-Oxoglutarate + L-Aspartate <-> L-Glutamate + Oxaloacetate in the c0lr. L-Aspartate:2-oxoglutarate aminotransferase (EC 2.6.1.1), encoded by fig|6666666.1104740.peg.1809 or fig|6666666.1104740.peg.1290.
- ATP + NH3 + L-Glutamate -> ADP + Phosphate + L-Glutamine + H+ in the c0lr. L-Glutamate:ammonia ligase (ADP-forming) (EC 6.3.1.2), encoded by fig|6666666.1104740.peg.2209.
- L-Glutamine + H2O + ATP + L-Aspartate -> L-Asparagine + PPi + AMP + L-Glutamate + 2 H+ in the c0lr. L-aspartate:L-glutamine amido-ligase (AMP-forming) (EC 6.3.5.4), encoded by fig|6666666.1104740.peg.296 or fig|6666666.1104740.peg.910.
- H2O + NADP + L-Glutamate <-> NADPH + NH3 + 2-Oxoglutarate + H+ in the c0lr. L-Glutamate:NADP+ oxidoreductase (deaminating) (EC 1.4.1.3, 1.4.1.4), encoded by fig|6666666.1104740.peg.612.
- NADP + 2 L-Glutamate <-> NADPH + 2-Oxoglutarate + L-Glutamine + H+ in the c0lr. L-Glutamate:NADP+ oxidoreductase (transaminating) (EC 1.4.1.13), encoded by (fig|6666666.1104740.peg.245) and (fig|6666666.1104740.peg.246).
- 2-Oxoglutarate + L-Alanine <-> Pyruvate + L-Glutamate in the c0lr. L-Alanine:2-oxoglutarate aminotransferase (EC 2.6.1.2), no gene assigned.
- H2O + NAD + L-Alanine <-> NADH + NH3 + Pyruvate + H+ in the c0lr. L-Alanine:NAD+ oxidoreductase (deaminating) (EC 1.4.1.1), no gene assigned.
- L-Glutamine + D-fructose-6-phosphate <-> L-Glutamate + D-Glucosamine phosphate in the c0lr. L-glutamine:D-fructose-6-phosphate isomerase (deaminating) (EC 2.6.1.16), no gene assigned.
- H2O + L-Glutamine -> NH3 + L-Glutamate in the c0lr. glutaminase (EC 3.5.1.2, 3.5.1.38, 6.3.5.4), no gene assigned.
- H2O + L-Asparagine -> NH3 + L-Aspartate in the c0lr. L-Asparagine amidohydrolase (EC 3.5.1.1, 3.5.1.38), encoded by fig|6666666.1104740.peg.478.
- ATP + L-Aspartate + Citrulline <-> PPi + AMP + 2 H+ + L-Argininosuccinate in the c0lr. L-Citrulline:L-aspartate ligase (AMP-forming) (EC 6.3.4.5), encoded by fig|6666666.1104740.peg.2128.
- L-Argininosuccinate <-> L-Arginine + Fumarate in the c0lr. 2 Nomega L argininosuccinate arginine lyase fumarate forming (EC 4.3.2.1), encoded by fig|6666666.1104740.peg.2129.
- L-Aspartate <-> NH3 + Fumarate in the c0lr. L-Aspartate ammonia-lyase (EC 3.5.1.38, 4.3.1.1), encoded by fig|6666666.1104740.peg.1699.
- H2O + NAD + 4-Oxobutanoate -> NADH + Succinate + 2 H+ in the c0lr. Succinate-semialdehyde:NAD+ oxidoreductase (EC 1.2.1.16, 1.2.1.24), encoded by fig|6666666.1104740.peg.1785.
- H2O + 2 ATP + CO2 + NH3 -> Carbamoylphosphate + 2 ADP + Phosphate + 3 H+ in the c0lr. Carbon dioxide ammonia ligase ADP forming carbamate phosphorylating (EC 6.3.4.16, 6.3.4.16-), encoded by fig|6666666.1104740.peg.1213. Closed in the default model.